Path2Models BMID000000141940: Primary bile acid biosynthesis
Organism: Clostridium botulinum A str. ATCC 3502
1 reaction and 1 gene.
The model assigns no subsystems; reactions are grouped by the KEGG pathway of their KEGG reaction, so a group may be only a fragment of its pathway. Arrows are two-way because the pipeline did not curate directions.

1. Glycocholate amidohydrolase (MNXR5927_i), EC 3.5.1.24
   glycocholate + H2O <-> glycine + cholate  (intracellular)
   Genes: MetaCyc_GJ72_2332_MONOMER
   KEGG R05835